One subsystem of AGORA 1.03 Enterococcus cecorum DSM 20682 = ATCC 43198, a genome-scale metabolic model of Enterococcus cecorum DSM 20682 = ATCC 43198: 12 reactions and 11 genes.

reaction | equation | compartment | EC | gene rule | PMID
acyl-carrier protein synthase | apoprotein + CoA => acyl carrier protein + H+ + adenosine 3,5-bismonophosphate(4-) | cytosol | 2.7.8.7 | g.29600.CDS.1532 | -
ATP:Pantothenate 4-Phosphotransferase | ATP + pantetheine <=> ADP + H+ + Pantetheine 4-phosphate | cytosol | - | g.29600.CDS.384 | -
Phosphopantetheine Adenylyltransferase (Ec 2.7.7.3) | ATP + H+ + Pantetheine 4-phosphate => Dephospho-CoA + Diphosphate | cytosol | - | 1121864.3.peg.687 | -
Dephospho Coenzyme A Kinase | ATP + Dephospho-CoA => ADP + CoA + H+ | cytosol | 2.7.1.24 | 1121864.3.peg.704 | -
2 dehydropantoate formaldehyde lyase 3 methyl 2 oxobutanoate forming | 2-Dehydropantoate <=> 3-methyl-2-oxobutanoate + formaldehyde | cytosol | - | g.29600.CDS.1988 | -
3-methyl-2-oxobutanoate hydroxymethyltransferase | 3-methyl-2-oxobutanoate + H2O + 5,10-Methylenetetrahydrofolate => 2-Dehydropantoate + 5,6,7,8-Tetrahydrofolate | cytosol | 2.1.2.11 | g.29600.CDS.1988 | -
2 dehydropantoate 2 reductase | 2-Dehydropantoate + H+ + NADPH <=> NADP+ + (R)-Pantoate | cytosol | - | g.29600.CDS.2081 | -
pantothenate synthase | beta-alanine + ATP + (R)-Pantoate => AMP + H+ + (R)-Pantothenate + Diphosphate | cytosol | 6.3.2.1 | unknown gene | -
Pantothenate Kinase | ATP + (R)-Pantothenate => D-4-Phosphopantothenate + ADP + H+ | cytosol | 2.7.1.33 | 1121864.3.peg.1485 | -
Phosphopantothenate-Cysteine Ligase | D-4-Phosphopantothenate + ATP + L-cysteine => N-((R)-4-Phosphopantothenoyl)-L-cysteine + AMP + H+ + Diphosphate | cytosol | 6.3.2, 6.3.2.5 | 1121864.3.peg.1000 or 1121864.3.peg.999 | -
Phosphopantothenoylcysteine Decarboxylase | N-((R)-4-Phosphopantothenoyl)-L-cysteine + H+ => CO2 + Pantetheine 4-phosphate | cytosol | 4.1.1.36 | 1121864.3.peg.1000 | -
(R)-4-Phosphopantothenate:L-Cysteine Ligase Ec:6.3.2.5 | D-4-Phosphopantothenate + CTP + L-cysteine => N-((R)-4-Phosphopantothenoyl)-L-cysteine + CMP + H+ + Diphosphate | cytosol | - | g.29600.CDS.1517 or g.29600.CDS.1069 | -

Genes: g.29600.CDS.1988, g.29600.CDS.1532, 1121864.3.peg.704, g.29600.CDS.2081, 1121864.3.peg.1485, 1121864.3.peg.1000, 1121864.3.peg.999, 1121864.3.peg.687, g.29600.CDS.384, g.29600.CDS.1517, g.29600.CDS.1069

Subsystem: CoA synthesis